workspaceWorkingMsiModel25Aug (franciscozorrilla/Chalmers-iGEM2018): Citrate cycle (TCA cycle)
Organism: an organism or community that the file does not name
25 reactions and 40 genes.

- L-glycine + NAD + THF => 5,10-methylenetetrahydrofolate + ammonium + CO2 + NADH in the system. glycine cleavage system (EC 1.4.4.2, 1.8.1.4, 2.1.2.10), encoded by (KQC45714.1 and KQC44949.1 and KQC40606.1) or (KQC44174.1 and KQC41939.1). Reaction included by getModelFromHomology
- ATP + CoA + itaconate <=> ADP + itaconyl-CoA + phosphate in the system. itaconate-CoA ligase (ADP-forming) (EC 6.2.1.5), encoded by KQC43662.1 and KQC41016.1. Reaction included by getModelFromHomology
- ATP + bicarbonate + pyruvate => ADP + H+ + oxaloacetate + phosphate in the system. pyruvate carboxylase (EC 6.4.1.1), encoded by KQC43932.1 or KQC45608.1 or KQC45617.1. Reaction included by getModelFromHomology
- H2O + oxaloacetate + propionyl-CoA => 2-methylcitrate + CoA + H+ in the system. 2-methylcitrate synthase (EC 2.3.3.1), encoded by KQC40623.1 or KQC41353.1 or KQC45267.1. Reaction included by getModelFromHomology
- acetyl-CoA + H2O + oxaloacetate => citrate + CoA + H+ in the system. citrate synthase (EC 2.3.3.1, 2.3.3.16), encoded by KQC40623.1 or KQC41353.1 or KQC45267.1. Reaction included by getModelFromHomology
- citrate <=> cis-aconitate + H2O in the system. citrate to cis-aconitate(3-) (EC 4.2.1.3), encoded by KQC42388.1 or KQC43149.1. Reaction included by getModelFromHomology
- cis-aconitate + H2O <=> isocitrate in the system. cis-aconitate(3-) to isocitrate (EC 4.2.1.3), encoded by KQC42388.1 or KQC43149.1. Reaction included by getModelFromHomology
- isocitrate + NAD => 2-oxoglutarate + CO2 + NADH in the system. isocitrate dehydrogenase (NAD+) (EC 1.1.1.41), encoded by KQC41021.1 or (KQC41387.1 and KQC41021.1) or KQC41387.1 or KQC43295.1. Reaction included by getModelFromHomology
- isocitrate + NADP(+) <=> 2-oxoglutarate + CO2 + NADPH in the system. isocitrate dehydrogenase (NADP) (EC 1.1.1.42), encoded by KQC41362.1 or KQC42281.1 or KQC45020.1. Reaction included by getModelFromHomology
- 2-oxoglutarate + H+ + lipoamide => CO2 + S(8)-succinyldihydrolipoamide in the system. oxoglutarate dehydrogenase (lipoamide) (EC 1.2.4.2, 1.8.1.4, 2.3.1.61), encoded by (KQC44827.1 and KQC40606.1) or (KQC44174.1 and KQC43321.1). Reaction included by getModelFromHomology
- CoA + S(8)-succinyldihydrolipoamide => dihydrolipoamide + succinyl-CoA in the system. oxoglutarate dehydrogenase (dihydrolipoamide S-succinyltransferase) (EC 1.2.4.2, 1.8.1.4, 2.3.1.61), encoded by (KQC44827.1 and KQC40606.1) or (KQC44174.1 and KQC43321.1). Reaction included by getModelFromHomology
- dihydrolipoamide + NAD => H+ + lipoamide + NADH in the system. glycine-cleavage complex (lipoamide) (EC 1.2.4.2, 1.4.4.2, 1.8.1.4, 2.1.2.10, 2.3.1.61), encoded by (KQC44174.1 and KQC41939.1) or (KQC44174.1 and KQC43321.1) or (KQC44827.1 and KQC40606.1) or (KQC45714.1 and KQC44949.1 and KQC40606.1). Reaction included by getModelFromHomology
- H+ + L-glycine + lipoamide => CO2 + S(8)-aminomethyldihydrolipoamide in the system. glycine-cleavage complex (lipoamide) (EC 1.4.4.2, 1.8.1.4, 2.1.2.10), encoded by (KQC45714.1 and KQC44949.1 and KQC40606.1) or (KQC44174.1 and KQC41939.1). Reaction included by getModelFromHomology
- S(8)-aminomethyldihydrolipoamide + THF => 5,10-methylenetetrahydrofolate + ammonium + dihydrolipoamide in the system. glycine-cleavage system (lipoamide) (EC 1.4.4.2, 1.8.1.4, 2.1.2.10), encoded by (KQC45714.1 and KQC44949.1 and KQC40606.1) or (KQC44174.1 and KQC41939.1). Reaction included by getModelFromHomology
- ADP + phosphate + succinyl-CoA => ATP + CoA + succinate in the system. succinate-CoA ligase (ADP-forming) (EC 6.2.1.5), encoded by KQC43662.1 and KQC41016.1. Reaction included by getModelFromHomology
- succinate + ubiquinone-6 <=> fumarate + ubiquinol-6 in the system. succinate dehydrogenase (ubiquinone-6) (EC 1.3.5.1), encoded by (KQC42755.1 and KQC42093.1) or (KQC42755.1 and KQC42761.1) or (KQC43008.1 and KQC41872.1) or (KQC43008.1 and KQC42093.1) or (KQC44799.1 and KQC41872.1) or (KQC44799.1 and KQC42761.1) or KQC40877.1 or KQC42274.1. Reaction included by getModelFromHomology
- fumarate + H2O <=> (S)-malate in the system. fumarase (EC 4.2.1.2), encoded by KQC40382.1. Reaction included by getModelFromHomology
- (S)-malate + NAD <=> H+ + NADH + oxaloacetate in the system. malate dehydrogenase (EC 1.1.1.37), encoded by KQC41252.1 or KQC42707.1 or KQC45029.1. Reaction included by getModelFromHomology
- ATP + oxaloacetate => ADP + CO2 + phosphoenolpyruvate in the system. phosphoenolpyruvate carboxykinase (EC 4.1.1.49), encoded by KQC42537.1. Reaction included by getModelFromHomology
- isocitrate + NADP(+) => 2-oxoglutarate + CO2 + NADPH in the system. isocitrate dehydrogenase (NADP+), peroxisomal (EC 1.1.1.42), encoded by KQC41362.1 or KQC42281.1 or KQC45020.1. Reaction included by getModelFromHomology
- CoA + NAD + pyruvate => acetyl-CoA + CO2 + NADH in the system. pyruvate dehydrogenase (EC 1.2.4.1, 1.8.1.4, 2.3.1.12), encoded by (KQC45619.1 and KQC44219.1 and KQC40606.1) or (KQC44174.1 and KQC43707.1 and KQC41416.1). Reaction included by getModelFromHomology
- 5,10-methenyl-THF + H2O => 5-formyltetrahydrofolic acid + H+ in the system. tetrahydrofolate aminomethyltransferase (EC 1.4.4.2, 1.8.1.4, 2.1.2.10), encoded by (KQC45714.1 and KQC44949.1 and KQC40606.1) or (KQC44174.1 and KQC41939.1). Reaction included by getModelFromHomology
- H+ + L-glycine + lipoylprotein => CO2 + S(8)-aminomethyldihydrolipoylprotein in the system. glycine-cleavage complex (lipoylprotein) (EC 1.4.4.2, 1.8.1.4, 2.1.2.10), encoded by (KQC45714.1 and KQC44949.1 and KQC40606.1) or (KQC44174.1 and KQC41939.1). Reaction included by getModelFromHomology
- S(8)-aminomethyldihydrolipoylprotein + THF => 5,10-methylenetetrahydrofolate + ammonium + dihydrolipoylprotein in the system. glycine-cleavage complex (lipoylprotein) (EC 1.4.4.2, 1.8.1.4, 2.1.2.10), encoded by (KQC45714.1 and KQC44949.1 and KQC40606.1) or (KQC44174.1 and KQC41939.1). Reaction included by getModelFromHomology
- dihydrolipoylprotein + NAD => H+ + lipoylprotein + NADH in the system. glycine-cleavage complex (lipoylprotein) (EC 1.4.4.2, 1.8.1.4, 2.1.2.10), encoded by (KQC45714.1 and KQC44949.1 and KQC40606.1) or (KQC44174.1 and KQC41939.1). Reaction included by getModelFromHomology

Genes: KQC40623.1, KQC41353.1, KQC45267.1, KQC42388.1, KQC43149.1, KQC40382.1, KQC45714.1, KQC44949.1, KQC40606.1, KQC44174.1, KQC41939.1, KQC43321.1, KQC44827.1, KQC41021.1, KQC41387.1, KQC43295.1, KQC41362.1, KQC42281.1, KQC45020.1, KQC43662.1, KQC41016.1, KQC41252.1, KQC42707.1, KQC45029.1, KQC42537.1, KQC43932.1, KQC45608.1, KQC45617.1, KQC45619.1, KQC44219.1, KQC43707.1, KQC41416.1, KQC42755.1, KQC42093.1, KQC42761.1, KQC43008.1, KQC41872.1, KQC44799.1, KQC40877.1, KQC42274.1